Subdoligranulum (TobyL98/RP2_gutFBA): CoA synthesis
Organism: Subdoligranulum variabile DSM 15176
8 reactions and 14 genes.

reaction | equation | compartment | EC | gene rule | PMID
acyl-carrier protein synthase | CoA + apoprotein -> H+ + acyl carrier protein + adenosine 3',5'-bismonophosphate(4-) | cytosol | 2.7.8.7 | 411471.5.peg.3984 or 411471.5.peg.442 | -
2 dehydropantoate 2 reductase | H+ + NADPH + 2-Dehydropantoate <-> NADP+ + (R)-Pantoate | cytosol | - | 411471.5.peg.2397 or 411471.5.peg.3132 | -
pantothenate kinase | ATP + (R)-Pantothenate -> H+ + ADP + D-4'-Phosphopantothenate | cytosol | 2.7.1.33 | 411471.5.peg.1064 or 411471.5.peg.1917 or 411471.5.peg.4237 or 411471.5.peg.5200 | -
phosphopantothenate-cysteine ligase | ATP + L-cysteine + D-4'-Phosphopantothenate -> H+ + AMP + Diphosphate + N-((R)-4-Phosphopantothenoyl)-L-cysteine | cytosol | 6.3.2, 6.3.2.5 | 411471.5.peg.1063 or 411471.5.peg.4236 | -
phosphopantothenoylcysteine decarboxylase | H+ + N-((R)-4-Phosphopantothenoyl)-L-cysteine -> CO2 + Pantetheine 4'-phosphate | cytosol | 4.1.1.36 | 411471.5.peg.1063 or 411471.5.peg.4236 | -
Phosphopantetheine adenylyltransferase (EC 2.7.7.3) | H+ + ATP + Pantetheine 4'-phosphate -> Diphosphate + Dephospho-CoA | cytosol | - | 411471.5.peg.2490 or 411471.5.peg.3226 | -
dephospho-CoA kinase | ATP + Dephospho-CoA -> H+ + CoA + ADP | cytosol | 2.7.1.24 | 411471.5.peg.3746 or 411471.5.peg.685 | -
(R)-4-Phosphopantothenate:L-cysteine ligase EC:6.3.2.5 | CTP + L-cysteine + D-4'-Phosphopantothenate -> H+ + Diphosphate + CMP + N-((R)-4-Phosphopantothenoyl)-L-cysteine | cytosol | - | 411471.5.peg.1063 or 411471.5.peg.4236 | -